Steroid hormone biosynthesis in Bordetella holmesii
Subsystem of 35814.53 (emmamglass/ProbioticsAndWomensHealth), a genome-scale metabolic model of Bordetella holmesii. It holds 11 reactions and 4 genes.
The model file names no subsystems; reactions are grouped by the subsystem or pathway that their identifiers have in BiGG, VMH, KEGG or MetaCyc, so a group may be only a fragment of its pathway.
The model names genes by KEGG entries, such as bho:D560_0970. These are probably homologs, not this organism's own genes.

1. Cortol:NAD+ oxidoreductase, EC 1.1.1.53
   Cortol + NAD <-> Urocortisol + NADH + H+  (cytosol)
   Genes: bho:D560_0970

2. Cortolone:NAD+ oxidoreductase, EC 1.1.1.53
   Cortolone + NAD <-> Urocortisone + NADH + H+  (cytosol)
   Genes: bho:D560_0970

3. 3Alpha,20Alpha,21-Trihydroxy-5Beta-Pregnane-11-One:Nad+ Oxidoreductase, EC 1.1.1.53
   3alpha,20alpha,21-Trihydroxy-5beta-pregnane-11-one + NAD <-> 5beta-Pregnane-3alpha,21-diol-11,20-dione + NADH + H+  (cytosol)
   Genes: bho:D560_0970

4. Pregnanediol:NAD+ oxidoreductase, EC 1.1.1.53
   Diol + NAD <-> 3alpha-Hydroxy-5beta-pregnane-20-one + NADH + H+  (cytosol)
   Genes: bho:D560_0970

5. 17beta,20alpha-hydroxysteroid dehydrogenase, EC 1.1.1.51, 1.1.1.62
   Estradiol + NAD <-> Estrone + NADH + H+  (cytosol)
   Genes: gdj:Gdia_0818

6. 17beta,20alpha-hydroxysteroid dehydrogenase, EC 1.1.1.51, 1.1.1.62
   NADP + Estradiol <-> NADPH + H+ + Estrone  (cytosol)
   Genes: gdj:Gdia_0818

7. Androst-5-ene-3beta,17beta-diol:NADP+ oxidoreductase, EC 1.1.1.51
   Androstenediol + NADP <-> DHA + NADPH + H+  (cytosol)
   Genes: gdj:Gdia_0818

8. Androst-5-ene-3beta,17beta-diol:NAD+ oxidoreductase, EC 1.1.1.51
   NAD + Androstenediol <-> NADH + H+ + DHA  (cytosol)
   Genes: gdj:Gdia_0818

9. 3-Alpha (17-Beta)-Hydroxysteroid Dehydrogenase (Nad+), EC 1.1.1.239, 1.1.1.51, 1.1.1.63
   Testosterone + NAD <-> Androstenedione + NADH + H+  (cytosol)
   Genes: gdj:Gdia_0818

10. Testosterone 17-Beta-Dehydrogenase (Nadp+), EC 1.1.1.51, 1.1.1.64
   NADP + Testosterone <-> NADPH + H+ + Androstenedione  (cytosol)
   Genes: gdj:Gdia_0818

11. Estrone 3-sulfate sulfohydrolase, EC 3.1.6.1, 3.1.6.2
   Estrone 3-sulfate + H2O -> Sulfate + H+ + Estrone  (cytosol)
   Genes: vir:X953_15095 or sbu:SpiBuddy_0360